Cardiolipin Biosynthesis CL(22:5(7Z,10Z,13Z,16Z,19Z)/18:1(9Z)/18:1(9Z)/22:5(7Z,10Z,13Z,16Z,19Z)) (SMP0701027)

Organism: Rattus norvegicus
Category: Metabolite Pathway / Metabolic

Summary:
Cardiolipin (CL) is an important component of the inner mitochondrial membrane where it constitutes about 20% of the total lipid composition. It is essential for the optimal function of numerous enzymes that are involved in mitochondrial energy metabolism (Wikipedia). Cardiolipin biosynthesis occurs mainly in the mitochondria, but there also exists an alternative synthesis route for CDP-diacylglycerol that takes place in the endoplasmic reticulum. This second route may supplement this pathway. All membrane-localized enzymes are coloured dark green in the image. First, dihydroxyacetone phosphate (or glycerone phosphate) from glycolysis is used by the cytosolic enzyme glycerol-3-phosphate dehydrogenase [NAD(+)] to synthesize sn-glycerol 3-phosphate. Second, the mitochondrial outer membrane enzyme glycerol-3-phosphate acyltransferase esterifies an acyl-group to the sn-1 position of sn-glycerol 3-phosphate to form 1-acyl-sn-glycerol 3-phosphate (lysophosphatidic acid or LPA). Third, the enzyme 1-acyl-sn-glycerol-3-phosphate acyltransferase converts LPA into phosphatidic acid (PA or 1,2-diacyl-sn-glycerol 3-phosphate) by esterifying an acyl-group to the sn-2 position of the glycerol backbone. PA is then transferred to the inner mitochondrial membrane to continue cardiolipin synthesis. Fourth, magnesium-dependent phosphatidate cytidylyltransferase catalyzes the conversion of PA into CDP-diacylglycerol. Fifth, CDP-diacylglycerol--glycerol-3-phosphate 3-phosphatidyltransferase synthesizes phosphatidylglycerophosphate (PGP). Sixth, phosphatidylglycerophosphatase and protein-tyrosine phosphatase dephosphorylates PGP to form phosphatidylglycerol (PG). Last, cardiolipin synthase catalyzes the synthesis of cardiolipin by transferring a phosphatidyl group from a second CDP-diacylglycerol to PG. It requires a divalent metal cation cofactor.

References:
PMID 15057822, PMID 22673903, PMID 15489334, PMID 15632090